Fatty acid biosynthesis in Limosilactobacillus reuteri
Subsystem of Lactobacillus reuteri strain KLR3006 (Tjmoutinho/Lactobacillus), a genome-scale metabolic model of Limosilactobacillus reuteri. It holds 18 reactions and 4 genes.
The model file names no subsystems; reactions are grouped by the subsystem or pathway that their identifiers have in BiGG, VMH, KEGG or MetaCyc, so a group may be only a fragment of its pathway.

1. Dodecanoyl-[acyl-carrier protein]:malonyl-CoA C-acyltransferase(decarboxylating, oxoacyl- and enoyl-reducing), EC 1.3.1.9, 2.3.1.86
   NADH + 2 H+ + (2E)-Dodecenoyl-[acp] => NAD + Dodecanoyl-ACP  (cytosol)
   Genes: 1598_._307_._peg_._105

2. dodecanoyl-[acyl-carrier-protein]:malonyl-[acyl-carrier-protein] C-acyltransferase (decarboxylating), EC 2.3.1.179, 2.3.1.180, 2.3.1.41
   Dodecanoyl-ACP + Malonyl-acyl-carrierprotein- => CO2 + 3-oxotetradecanoyl-acp + ACP  (cytosol)
   Genes: 1598_._307_._peg_._10 and 1598_._307_._peg_._14

3. [Acyl-carrier-protein] acetyltransferase
   CoA + H+ + hexadecanoyl-acp <=> Palmitoyl-CoA + ACP  (cytosol)
   Genes: 1598_._307_._peg_._12

4. Malonyl-CoA:[acyl-carrier-protein] S-malonyltransferase, EC 2.3.1.39, 2.3.1.85, 2.3.1.86
   H+ + Malonyl-CoA + ACP <=> CoA + Malonyl-acyl-carrierprotein-  (cytosol)
   Genes: 1598_._307_._peg_._12

5. butyryl-[acyl-carrier protein]:malonyl-[acyl-carrier-protein] C-acyltransferase (decarboxylating), EC 2.3.1.179, 2.3.1.180, 2.3.1.41
   Butyryl-ACP + Malonyl-acyl-carrierprotein- => CO2 + 3-Oxohexanoyl-[acp] + ACP  (cytosol)
   Genes: 1598_._307_._peg_._10 and 1598_._307_._peg_._14

6. acetyl-CoA:[acyl-carrier-protein] S-acetyltransferase, EC 2.3.1.179, 2.3.1.180, 2.3.1.38
   Acetyl-CoA + ACP <=> CoA + Acetyl-ACP  (cytosol)
   Genes: 1598_._307_._peg_._10 and 1598_._307_._peg_._14

7. Acyl-[acyl-carrier-protein]:malonyl-[acyl-carrier-protein] C-acyltransferase (decarboxylating), EC 2.3.1.179, 2.3.1.180, 2.3.1.41
   Malonyl-acyl-carrierprotein- + Acetyl-ACP => CO2 + Acetoacetyl-ACP + ACP  (cytosol)
   Genes: 1598_._307_._peg_._10 and 1598_._307_._peg_._14

8. hexanoyl-[acyl-carrier protein]:malonyl-[acyl-carrier-protein] C-acyltransferase (decarboxylating), EC 2.3.1.179, 2.3.1.180, 2.3.1.41
   H+ + Hexanoyl-ACP + Malonyl-acyl-carrierprotein- => CO2 + 3-oxooctanoyl-acp + ACP  (cytosol)
   Genes: 1598_._307_._peg_._10 and 1598_._307_._peg_._14

9. Decanoyl-[acyl-carrier protein]:malonyl-[acyl-carrier-protein] C-acyltransferase (decarboxylating), EC 2.3.1.179, 2.3.1.180, 2.3.1.41
   Decanoyl-ACP + Malonyl-acyl-carrierprotein- => CO2 + 3-oxododecanoyl-acp + ACP  (cytosol)
   Genes: 1598_._307_._peg_._10 and 1598_._307_._peg_._14

10. Tetradecanoyl-[acyl-carrier protein]:malonyl-[acyl-carrier-protein] C-acyltransferase (decarboxylating), EC 2.3.1.179, 2.3.1.180, 2.3.1.41
   Myristoyl-ACP + Malonyl-acyl-carrierprotein- => CO2 + 3-oxohexadecanoyl-acp + ACP  (cytosol)
   Genes: 1598_._307_._peg_._10 and 1598_._307_._peg_._14

11. Octanoyl-[acyl-carrier protein]:malonyl-[acyl-carrier-protein] C-acyltransferase (decarboxylating), EC 2.3.1.179, 2.3.1.180, 2.3.1.41
   Octanoyl-ACP + Malonyl-acyl-carrierprotein- => CO2 + 3-oxodecanoyl-acp + ACP  (cytosol)
   Genes: 1598_._307_._peg_._10 and 1598_._307_._peg_._14

12. Decanoyl-[acyl-carrier protein]:malonyl-CoA C-acyltransferase(decarboxylating, oxoacyl- and enoyl-reducing), EC 1.3.1.9, 2.3.1.86
   NADH + 2 H+ + (2E)-Decenoyl-[acp] => NAD + Decanoyl-ACP  (cytosol)
   Genes: 1598_._307_._peg_._105

13. Butyryl-[acyl-carrier protein]:malonyl-CoA C-acyltransferase(decarboxylating, oxoacyl- and enoyl-reducing), EC 1.3.1.9, 2.3.1.86
   NADH + 2 H+ + But-2-enoyl-[acyl-carrier protein] => NAD + Butyryl-ACP  (cytosol)
   Genes: 1598_._307_._peg_._105

14. rxn07579, EC 1.3.1.-, 1.3.1.9
   NADH + H+ + (2E)-Octadecenoyl-[acp] <=> NAD + Stearoyl-[acyl-carrier protein]  (cytosol)
   Genes: 1598_._307_._peg_._105

15. Octanoyl-[acyl-carrier protein]:malonyl-CoA C-acyltransferase(decarboxylating, oxoacyl- and enoyl-reducing), EC 1.3.1.9, 2.3.1.86
   NADH + H+ + (2E)-Octenoyl-[acp] => NAD + Octanoyl-ACP  (cytosol)
   Genes: 1598_._307_._peg_._105

16. Hexadecanoyl-[acyl-carrier protein]:malonyl-CoA C-acyltransferase(decarboxylating, oxoacyl- and enoyl-reducing), EC 1.3.1.9, 2.3.1.86
   NADH + H+ + (2E)-Hexadecenoyl-[acp] => NAD + hexadecanoyl-acp  (cytosol)
   Genes: 1598_._307_._peg_._105

17. Tetradecanoyl-[acyl-carrier protein]:malonyl-CoA C-acyltransferase(decarboxylating, oxoacyl- and enoyl-reducing), EC 1.3.1.9, 2.3.1.86
   NADH + 2 H+ + (2E)-Tetradecenoyl-[acp] => NAD + Myristoyl-ACP  (cytosol)
   Genes: 1598_._307_._peg_._105

18. Hexanoyl-[acyl-carrier protein]:malonyl-CoA C-acyltransferase(decarboxylating, oxoacyl- and enoyl-reducing), EC 1.3.1.9, 2.3.1.86
   NADH + H+ + (2E)-Hexenoyl-[acp] => NAD + Hexanoyl-ACP  (cytosol)
   Genes: 1598_._307_._peg_._105